bin25.mdl (vicru93/Community-scale-metabolic-modelling-in-AD): Fatty acid biosynthesis
Organism: an organism or community that the file does not name
35 reactions and 15 genes.
The model file names no subsystems; reactions are grouped by the subsystem or pathway that their identifiers have in BiGG, VMH, KEGG or MetaCyc, so a group may be only a fragment of its pathway.

1. biotin-carboxyl-carrier-protein:carbon-dioxide ligase (ADP-forming), EC 6.3.4.14
   ATP + H2CO3 + Holo-[carboxylase] → ADP + Phosphate + H+ + Carboxybiotin-carboxyl-carrier protein  (cytosol)
   Genes: bin25_IDBA_re-assembly_contigs.fa_assembly.RAST.CDS.1127

2. (3R)-3-Hydroxypalmitoyl-[acyl-carrier-protein]:NADP+ oxidoreductase, EC 2.3.1.85, 1.1.1.100, 2.3.1.86
   NADP + R-3-hydroxypalmitoyl-acyl-carrierprotein- ⇌ NADPH + 3-oxohexadecanoyl-acp  (cytosol)
   Genes: bin25_IDBA_re-assembly_contigs.fa_assembly.RAST.CDS.1958

3. (3R)-3-Hydroxydodecanoyl-[acyl-carrier-protein]:NADP+ oxidoreductase, EC 2.3.1.85, 1.1.1.100, 2.3.1.86
   NADP + D-3-Hydroxydodecanoyl-[acp] ⇌ NADPH + 3-oxododecanoyl-acp  (cytosol)
   Genes: bin25_IDBA_re-assembly_contigs.fa_assembly.RAST.CDS.1958

4. (3R)-3-Hydroxydecanoyl-[acyl-carrier-protein]:NADP+ oxidoreductase, EC 2.3.1.85, 1.1.1.100, 2.3.1.86
   NADP + (R)-3-Hydroxydecanoyl-[acyl-carrier protein] ⇌ NADPH + H+ + 3-oxodecanoyl-acp  (cytosol)
   Genes: bin25_IDBA_re-assembly_contigs.fa_assembly.RAST.CDS.1958

5. (3R)-3-Hydroxyhexanoyl-[acyl-carrier-protein]:NADP+ oxidoreductase, EC 2.3.1.85, 1.1.1.100, 2.3.1.86
   NADP + D-3-Hydroxyhexanoyl-[acp] ⇌ NADPH + 3-Oxohexanoyl-[acp]  (cytosol)
   Genes: bin25_IDBA_re-assembly_contigs.fa_assembly.RAST.CDS.1958

6. (3R)-3-Hydroxybutanoyl-[acyl-carrier protein]:NADP+ oxidoreductase, EC 2.3.1.85, 1.1.1.100, 2.3.1.86
   NADP + (R)-3-Hydroxybutanoyl-[acyl-carrier protein] ⇌ NADPH + Acetoacetyl-ACP  (cytosol)
   Genes: bin25_IDBA_re-assembly_contigs.fa_assembly.RAST.CDS.1958

7. (3R)-3-Hydroxytetradecanoyl-[acyl-carrier-protein]:NADP+ oxidoreductase, EC 2.3.1.85, 1.1.1.100, 2.3.1.86
   NADP + HMA ⇌ NADPH + 3-oxotetradecanoyl-acp  (cytosol)
   Genes: bin25_IDBA_re-assembly_contigs.fa_assembly.RAST.CDS.1958

8. Acetyl-CoA:carbon-dioxide ligase (ADP-forming), EC 6.4.1.2
   ATP + Acetyl-CoA + H2CO3 → ADP + Phosphate + H+ + Malonyl-CoA  (cytosol)
   Genes: bin25_IDBA_re-assembly_contigs.fa_assembly.RAST.CDS.1394_mRNA and bin25_IDBA_re-assembly_contigs.fa_assembly.RAST.CDS.1394

9. Malonyl-CoA:[acyl-carrier-protein] S-malonyltransferase, EC 2.3.1.85, 2.3.1.39, 2.3.1.86
   H+ + Malonyl-CoA + ACP ⇌ CoA + Malonyl-acyl-carrierprotein-  (cytosol)
   Genes: bin25_IDBA_re-assembly_contigs.fa_assembly.RAST.CDS.1626_mRNA and bin25_IDBA_re-assembly_contigs.fa_assembly.RAST.CDS.1361 and bin25_IDBA_re-assembly_contigs.fa_assembly.RAST.CDS.1626 and bin25_IDBA_re-assembly_contigs.fa_assembly.RAST.CDS.1361_mRNA

10. butyryl-[acyl-carrier protein]:malonyl-[acyl-carrier-protein] C-acyltransferase (decarboxylating), EC 2.3.1.85, 2.3.1.41, 2.3.1.180, 2.3.1.86, 2.3.1.179
   Butyryl-ACP + Malonyl-acyl-carrierprotein- → CO2 + 3-Oxohexanoyl-[acp] + ACP  (cytosol)
   Genes: (bin25_IDBA_re-assembly_contigs.fa_assembly.RAST.CDS.1362 and bin25_IDBA_re-assembly_contigs.fa_assembly.RAST.CDS.1362_mRNA) or (bin25_IDBA_re-assembly_contigs.fa_assembly.RAST.CDS.1959 and bin25_IDBA_re-assembly_contigs.fa_assembly.RAST.CDS.1959_mRNA)

11. acetyl-CoA:[acyl-carrier-protein] S-acetyltransferase, EC 2.3.1.85, 2.3.1.179, 2.3.1.180, 2.3.1.86, 2.3.1.38
   Acetyl-CoA + ACP ⇌ CoA + Acetyl-ACP  (cytosol)
   Genes: bin25_IDBA_re-assembly_contigs.fa_assembly.RAST.CDS.1626_mRNA and bin25_IDBA_re-assembly_contigs.fa_assembly.RAST.CDS.1361 and bin25_IDBA_re-assembly_contigs.fa_assembly.RAST.CDS.1626 and bin25_IDBA_re-assembly_contigs.fa_assembly.RAST.CDS.1361_mRNA

12. Acyl-[acyl-carrier-protein]:malonyl-[acyl-carrier-protein] C-acyltransferase (decarboxylating), EC 2.3.1.85, 2.3.1.41, 2.3.1.180, 2.3.1.86, 2.3.1.179
   Malonyl-acyl-carrierprotein- + Acetyl-ACP → CO2 + Acetoacetyl-ACP + ACP  (cytosol)
   Genes: (bin25_IDBA_re-assembly_contigs.fa_assembly.RAST.CDS.1362 and bin25_IDBA_re-assembly_contigs.fa_assembly.RAST.CDS.1362_mRNA) or (bin25_IDBA_re-assembly_contigs.fa_assembly.RAST.CDS.1959 and bin25_IDBA_re-assembly_contigs.fa_assembly.RAST.CDS.1959_mRNA)

13. hexanoyl-[acyl-carrier protein]:malonyl-[acyl-carrier-protein] C-acyltransferase (decarboxylating), EC 2.3.1.85, 2.3.1.41, 2.3.1.180, 2.3.1.86, 2.3.1.179
   H+ + Hexanoyl-ACP + Malonyl-acyl-carrierprotein- → CO2 + 3-oxooctanoyl-acp + ACP  (cytosol)
   Genes: (bin25_IDBA_re-assembly_contigs.fa_assembly.RAST.CDS.1362 and bin25_IDBA_re-assembly_contigs.fa_assembly.RAST.CDS.1362_mRNA) or (bin25_IDBA_re-assembly_contigs.fa_assembly.RAST.CDS.1959 and bin25_IDBA_re-assembly_contigs.fa_assembly.RAST.CDS.1959_mRNA)

14. (3R)-3-Hydroxyoctanoyl-[acyl-carrier-protein]:NADP+ oxidoreductase, EC 2.3.1.85, 1.1.1.100, 2.3.1.86
   NADP + (R)-3-Hydroxyoctanoyl-[acyl-carrier protein] ⇌ NADPH + H+ + 3-oxooctanoyl-acp  (cytosol)
   Genes: bin25_IDBA_re-assembly_contigs.fa_assembly.RAST.CDS.1958

15. FabH, EC 2.3.1.180
   Acetyl-CoA + Malonyl-acyl-carrierprotein- → CoA + CO2 + Acetoacetyl-ACP  (cytosol)
   Genes: bin25_IDBA_re-assembly_contigs.fa_assembly.RAST.CDS.1362

16. Decanoyl-[acyl-carrier protein]:malonyl-[acyl-carrier-protein] C-acyltransferase (decarboxylating), EC 2.3.1.85, 2.3.1.41, 2.3.1.180, 2.3.1.86, 2.3.1.179
   Decanoyl-ACP + Malonyl-acyl-carrierprotein- → CO2 + 3-oxododecanoyl-acp + ACP  (cytosol)
   Genes: (bin25_IDBA_re-assembly_contigs.fa_assembly.RAST.CDS.1362 and bin25_IDBA_re-assembly_contigs.fa_assembly.RAST.CDS.1362_mRNA) or (bin25_IDBA_re-assembly_contigs.fa_assembly.RAST.CDS.1959 and bin25_IDBA_re-assembly_contigs.fa_assembly.RAST.CDS.1959_mRNA)

17. dodecanoyl-[acyl-carrier-protein]:malonyl-[acyl-carrier-protein] C-acyltransferase (decarboxylating), EC 2.3.1.85, 2.3.1.41, 2.3.1.180, 2.3.1.86, 2.3.1.179
   Dodecanoyl-ACP + Malonyl-acyl-carrierprotein- → CO2 + 3-oxotetradecanoyl-acp + ACP  (cytosol)
   Genes: (bin25_IDBA_re-assembly_contigs.fa_assembly.RAST.CDS.1362 and bin25_IDBA_re-assembly_contigs.fa_assembly.RAST.CDS.1362_mRNA) or (bin25_IDBA_re-assembly_contigs.fa_assembly.RAST.CDS.1959 and bin25_IDBA_re-assembly_contigs.fa_assembly.RAST.CDS.1959_mRNA)

18. Tetradecanoyl-[acyl-carrier protein]:malonyl-[acyl-carrier-protein] C-acyltransferase (decarboxylating), EC 2.3.1.85, 2.3.1.41, 2.3.1.180, 2.3.1.86, 2.3.1.179
   Myristoyl-ACP + Malonyl-acyl-carrierprotein- → CO2 + 3-oxohexadecanoyl-acp + ACP  (cytosol)
   Genes: (bin25_IDBA_re-assembly_contigs.fa_assembly.RAST.CDS.1362 and bin25_IDBA_re-assembly_contigs.fa_assembly.RAST.CDS.1362_mRNA) or (bin25_IDBA_re-assembly_contigs.fa_assembly.RAST.CDS.1959 and bin25_IDBA_re-assembly_contigs.fa_assembly.RAST.CDS.1959_mRNA)

19. Octanoyl-[acyl-carrier protein]:malonyl-[acyl-carrier-protein] C-acyltransferase (decarboxylating), EC 2.3.1.85, 2.3.1.41, 2.3.1.180, 2.3.1.86, 2.3.1.179
   Octanoyl-ACP + Malonyl-acyl-carrierprotein- → CO2 + 3-oxodecanoyl-acp + ACP  (cytosol)
   Genes: (bin25_IDBA_re-assembly_contigs.fa_assembly.RAST.CDS.1362 and bin25_IDBA_re-assembly_contigs.fa_assembly.RAST.CDS.1362_mRNA) or (bin25_IDBA_re-assembly_contigs.fa_assembly.RAST.CDS.1959 and bin25_IDBA_re-assembly_contigs.fa_assembly.RAST.CDS.1959_mRNA)

20. Hexadecanoyl-[acyl-carrier protein]:malonyl-CoA C-acyltransferase(decarboxylating, oxoacyl- and enoyl-reducing), EC 1.3.1.9, 2.3.1.86
   NADH + H+ + (2E)-Hexadecenoyl-[acp] → NAD + hexadecanoyl-acp  (cytosol)
   Genes: bin25_IDBA_re-assembly_contigs.fa_assembly.RAST.CDS.1817

21. Oleoyl-[acyl-carrier-protein] hydrolase, EC 2.3.1.85, 3.1.2.14
   H2O + hexadecanoyl-acp → Palmitate + ACP  (cytosol)
   Genes: bin25_IDBA_re-assembly_contigs.fa_assembly.RAST.CDS.836_mRNA and bin25_IDBA_re-assembly_contigs.fa_assembly.RAST.CDS.836

22. Tetradecanoyl-[acyl-carrier protein]:malonyl-CoA C-acyltransferase(decarboxylating, oxoacyl- and enoyl-reducing), EC 1.3.1.9, 2.3.1.86
   NADH + 2 H+ + (2E)-Tetradecenoyl-[acp] → NAD + Myristoyl-ACP  (cytosol)
   Genes: bin25_IDBA_re-assembly_contigs.fa_assembly.RAST.CDS.1817

23. (3R)-3-Hydroxybutanoyl-[acyl-carrier-protein] hydro-lyase, EC 2.3.1.85, 2.3.1.86, 4.2.1.58, 4.2.1.59, 4.2.1.61
   (R)-3-Hydroxyoctanoyl-[acyl-carrier protein] → H2O + (2E)-Octenoyl-[acp]  (cytosol)

24. Octanoyl-[acyl-carrier protein]:malonyl-CoA C-acyltransferase(decarboxylating, oxoacyl- and enoyl-reducing), EC 1.3.1.9, 2.3.1.86
   NADH + H+ + (2E)-Octenoyl-[acp] → NAD + Octanoyl-ACP  (cytosol)
   Genes: bin25_IDBA_re-assembly_contigs.fa_assembly.RAST.CDS.1817

25. fatty-acyl-ACP hydrolase, EC 3.1.2.-, 3.1.2.14
   H2O + Octanoyl-ACP → H+ + octanoate + ACP  (cytosol)
   Genes: bin25_IDBA_re-assembly_contigs.fa_assembly.RAST.CDS.836_mRNA and bin25_IDBA_re-assembly_contigs.fa_assembly.RAST.CDS.836

26. (3R)-3-Hydroxybutanoyl-[acyl-carrier-protein] hydro-lyase, EC 4.2.1.58
   (R)-3-Hydroxybutanoyl-[acyl-carrier protein] → H2O + But-2-enoyl-[acyl-carrier protein]  (cytosol)

27. Butyryl-[acyl-carrier protein]:malonyl-CoA C-acyltransferase(decarboxylating, oxoacyl- and enoyl-reducing), EC 1.3.1.9, 2.3.1.86
   NADH + 2 H+ + But-2-enoyl-[acyl-carrier protein] → NAD + Butyryl-ACP  (cytosol)
   Genes: bin25_IDBA_re-assembly_contigs.fa_assembly.RAST.CDS.1817

28. (3R)-3-Hydroxybutanoyl-[acyl-carrier-protein] hydro-lyase, EC 4.2.1.58, 2.3.1.85, 4.2.1.59, 2.3.1.86
   D-3-Hydroxyhexanoyl-[acp] → H2O + (2E)-Hexenoyl-[acp]  (cytosol)

29. Hexanoyl-[acyl-carrier protein]:malonyl-CoA C-acyltransferase(decarboxylating, oxoacyl- and enoyl-reducing), EC 1.3.1.9, 2.3.1.86
   NADH + H+ + (2E)-Hexenoyl-[acp] → NAD + Hexanoyl-ACP  (cytosol)
   Genes: bin25_IDBA_re-assembly_contigs.fa_assembly.RAST.CDS.1817

30. (3R)-3-Hydroxybutanoyl-[acyl-carrier-protein] hydro-lyase, EC 2.3.1.85, 2.3.1.86, 4.2.1.58, 4.2.1.59, 4.2.1.60, 4.2.1.61
   D-3-Hydroxydodecanoyl-[acp] → H2O + (2E)-Dodecenoyl-[acp]  (cytosol)

31. Dodecanoyl-[acyl-carrier protein]:malonyl-CoA C-acyltransferase(decarboxylating, oxoacyl- and enoyl-reducing), EC 1.3.1.9, 2.3.1.86
   NADH + 2 H+ + (2E)-Dodecenoyl-[acp] → NAD + Dodecanoyl-ACP  (cytosol)
   Genes: bin25_IDBA_re-assembly_contigs.fa_assembly.RAST.CDS.1817

32. Dodecanoyl-[acyl-carrier-protein] hydrolase, EC 3.1.2.21, 3.1.2.14
   H2O + Dodecanoyl-ACP → H+ + ddca + ACP  (cytosol)
   Genes: bin25_IDBA_re-assembly_contigs.fa_assembly.RAST.CDS.836_mRNA and bin25_IDBA_re-assembly_contigs.fa_assembly.RAST.CDS.836

33. (3R)-3-Hydroxybutanoyl-[acyl-carrier-protein] hydro-lyase, EC 2.3.1.85, 2.3.1.86, 4.2.1.58, 4.2.1.60, 4.2.1.61
   (R)-3-Hydroxydecanoyl-[acyl-carrier protein] → H2O + H+ + (2E)-Decenoyl-[acp]  (cytosol)

34. Decanoyl-[acyl-carrier protein]:malonyl-CoA C-acyltransferase(decarboxylating, oxoacyl- and enoyl-reducing), EC 1.3.1.9, 2.3.1.86
   NADH + 2 H+ + (2E)-Decenoyl-[acp] → NAD + Decanoyl-ACP  (cytosol)
   Genes: bin25_IDBA_re-assembly_contigs.fa_assembly.RAST.CDS.1817

35. fatty-acyl-ACP hydrolase, EC 3.1.2.-, 3.1.2.14
   H2O + Decanoyl-ACP → H+ + Decanoate + ACP  (cytosol)
   Genes: bin25_IDBA_re-assembly_contigs.fa_assembly.RAST.CDS.836_mRNA and bin25_IDBA_re-assembly_contigs.fa_assembly.RAST.CDS.836

Genes: bin25_IDBA_re-assembly_contigs.fa_assembly.RAST.CDS.1362, bin25_IDBA_re-assembly_contigs.fa_assembly.RAST.CDS.1362_mRNA, bin25_IDBA_re-assembly_contigs.fa_assembly.RAST.CDS.1959, bin25_IDBA_re-assembly_contigs.fa_assembly.RAST.CDS.1959_mRNA, bin25_IDBA_re-assembly_contigs.fa_assembly.RAST.CDS.1127, bin25_IDBA_re-assembly_contigs.fa_assembly.RAST.CDS.1817, bin25_IDBA_re-assembly_contigs.fa_assembly.RAST.CDS.1958, bin25_IDBA_re-assembly_contigs.fa_assembly.RAST.CDS.836_mRNA, bin25_IDBA_re-assembly_contigs.fa_assembly.RAST.CDS.836, bin25_IDBA_re-assembly_contigs.fa_assembly.RAST.CDS.1626_mRNA, bin25_IDBA_re-assembly_contigs.fa_assembly.RAST.CDS.1361, bin25_IDBA_re-assembly_contigs.fa_assembly.RAST.CDS.1626, bin25_IDBA_re-assembly_contigs.fa_assembly.RAST.CDS.1361_mRNA, bin25_IDBA_re-assembly_contigs.fa_assembly.RAST.CDS.1394_mRNA, bin25_IDBA_re-assembly_contigs.fa_assembly.RAST.CDS.1394